One subsystem of AGORA2 Streptococcus agalactiae CCUG 39096 A, a genome-scale metabolic model of Streptococcus agalactiae CCUG 39096 A, version 2.01: 8 reactions and 6 genes.

- 2-trans,6-trans,10-trans-geranylgeranyl diphosphate(3-) + Isopentenyl diphosphate => all-trans-Pentaprenyl diphosphate + Diphosphate in the cytosol. geranylgeranyltranstransferase (EC 2.5.1.81), encoded by SAG0067_RS112190.
- Isopentenyl diphosphate + all-trans-Pentaprenyl diphosphate => all-trans-Hexaprenyl diphosphate + Diphosphate in the cytosol. trans-pentaprenyltranstransferase (EC 2.5.1.90), encoded by SAG0067_RS112190.
- all-trans-Hexaprenyl diphosphate + Isopentenyl diphosphate => all-trans-Heptaprenyl diphosphate + Diphosphate in the cytosol. trans-hexaprenyltranstransferase (EC 2.5.1.30), encoded by SAG0067_RS112190 and unknown gene.
- all-trans-Heptaprenyl diphosphate + Isopentenyl diphosphate => all-trans-Octaprenyl diphosphate + Diphosphate in the cytosol. all-trans-Heptaprenyltransferase (EC 2.5.1.90), no gene assigned.
- Dimethylallyl diphosphate + Leachianone G <=> Diphosphate + Sophoraflavanone G in the cytosol. dimethylallyl-diphosphate:leachianone-G 2-dimethylallyltransferase, encoded by SAG0067_RS115235.
- 2-C-methyl-D-erythritol 4-phosphate + CTP + H+ => 4-(cytidine 5-diphospho)-2-C-methyl-D-erythritol + Diphosphate in the cytosol. 2-C-methyl-D-erythritol 4-phosphate cytidylyltransferase (EC 2.7.7.60), encoded by WP_001865311.1 or SAG0067_RS113395.
- 4-(cytidine 5-diphospho)-2-C-methyl-D-erythritol + ATP => 2-phospho-4-(cytidine 5-diphospho)-2-C-methyl-D-erythritol + ADP + H+ in the cytosol. 4-(cytidine 5-diphospho)-2-C-methyl-D-erythritol kinase (EC 2.7.1.148), encoded by SAG0067_RS119385.
- H2O + O2 + Prenyl-L-cysteine => L-cysteine + Hydrogen peroxide + Prenal in the cytosol. S-prenyl-L-cysteine:oxygen oxidoreductase, encoded by WP_000438899.1.

Subsystem: Terpenoid backbone biosynthesis